One subsystem of Path2Models BMID000000142030, a genome-scale metabolic model of Prochlorococcus marinus (strain MIT 9515): 24 reactions and 11 genes.
The model assigns no subsystems; reactions are grouped by the KEGG pathway of their KEGG reaction, so a group may be only a fragment of its pathway. Arrows are two-way because the pipeline did not curate directions.

reaction | equation | compartment | EC | gene rule | PMID
R03898 | H2O + citraconate(2-) <=> D-erythro-3-methylmalate(2-) | intracellular | 4.2.1.35 | leuD [P9515_02881] or leuC [P9515_02891] | -
(2R,3S)-3-methylmalate:NAD+ oxidoreductase | NADH(2-) + CO(2) + 2-oxobutanoate <=> D-erythro-3-methylmalate(2-) + NAD(+) | intracellular | 1.1.1.85, 1.1.1.n5 | leuB [P9515_07951] | -
L-leucine:NAD+ oxidoreductase (deaminating) | H(+) + NADH(2-) + NH4(+) + 4-methyl-2-oxopentanoate <=> L-leucine zwitterion + H2O + NAD(+) | intracellular | 1.4.1.9 | P9515_RS02035 [P9515_04091] or P9515_RS04670 [P9515_09601] | -
L-Leucine:2-oxoglutarate aminotransferase | 4-methyl-2-oxopentanoate + L-glutamate <=> L-leucine zwitterion + 2-oxoglutarate | intracellular | 2.6.1.42, 2.6.1.6, 2.6.1.67 | P9515_RS04670 [P9515_09601] or P9515_RS02035 [P9515_04091] | -
L-Valine:2-oxoglutarate aminotransferase | 3-methyl-2-oxobutanoate + L-glutamate <=> L-valine zwitterion + 2-oxoglutarate | intracellular | 2.6.1.42, 2.6.1.6 | P9515_RS04670 [P9515_09601] or P9515_RS02035 [P9515_04091] | -
L-Isoleucine:2-oxoglutarate aminotransferase | 2-oxoglutarate + L-isoleucine zwitterion <=> (S)-3-methyl-2-oxovalerate + L-glutamate | intracellular | 2.6.1.42, 2.6.1.67 | P9515_RS04670 [P9515_09601] or P9515_RS02035 [P9515_04091] | -
(R)-2,3-Dihydroxy-3-methylpentanoate hydro-lyase | H2O + (S)-3-methyl-2-oxovalerate <=> (2R,3R)-2,3-dihydroxy-3-methylpentanoate | intracellular | 4.2.1.9 | ilvD [P9515_08091] | -
(R)-2,3-Dihydroxy-3-methylpentanoate:NADP+ oxidoreductase (isomerizing) | H(+) + (R)-3-hydroxy-3-methyl-2-oxopentanoate + NADPH <=> (2R,3R)-2,3-dihydroxy-3-methylpentanoate + NADP(+) | intracellular | 1.1.1.86 | ilvC [P9515_14761] | -
(R)-2,3-Dihydroxy-3-methylbutanoate:NADP+ oxidoreductase (isomerizing) | H(+) + 3-hydroxy-3-methyl-2-oxobutanoate + NADPH <=> NADP(+) + 2,3-dihydroxy-3-methylbutanoate | intracellular | 1.1.1.86 | ilvC [P9515_14761] | -
2,3-Dihydroxy-3-methylbutanoate hydro-lyase | 2,3-dihydroxy-3-methylbutanoate <=> H2O + 3-methyl-2-oxobutanoate | intracellular | 4.2.1.9 | ilvD [P9515_08091] | -
acetyl-CoA:3-methyl-2-oxobutanoate C-acetyltransferase (thioester-hydrolysing, carboxymethyl-forming) | H2O + acetyl-CoA(4-) + 3-methyl-2-oxobutanoate <=> H(+) + CoA + (2S)-2-isopropylmalate(2-) | intracellular | 2.3.3.13, 4.1.3.12 | P9515_RS05585 [P9515_11561] | -
2-Isopropylmalate hydro-lyase | (2S)-2-isopropylmalate(2-) <=> 2-isopropylmaleate(2-) + H2O | intracellular | 4.2.1.33 | leuD [P9515_02881] or leuC [P9515_02891] | -
3-Isopropylmalate hydro-lyase | (2R,3S)-3-isopropylmalate(2-) <=> 2-isopropylmaleate(2-) + H2O | intracellular | 4.2.1.33 | leuD [P9515_02881] or leuC [P9515_02891] | -
L-Valine:NAD+ oxidoreductase(deaminating) | H(+) + NADH(2-) + NH4(+) + 3-methyl-2-oxobutanoate <=> L-valine zwitterion + H2O + NAD(+) | intracellular | 1.4.1.23, 1.4.1.9 | P9515_RS02035 [P9515_04091] or P9515_RS04670 [P9515_09601] | -
3-Isopropylmalate:NAD+ oxidoreductase | H(+) + NADH(2-) + (2S)-2-isopropyl-3-oxosuccinate(2-) <=> NAD(+) + (2R,3S)-3-isopropylmalate(2-) | intracellular | 1.1.1.85 | leuB [P9515_07951] | -
L-Isoleucine:NAD+ oxidoreductase(deaminating) | H2O + L-isoleucine zwitterion + NAD(+) <=> H(+) + NADH(2-) + NH4(+) + (S)-3-methyl-2-oxovalerate | intracellular | 1.4.1.9 | P9515_RS02035 [P9515_04091] or P9515_RS04670 [P9515_09601] | -
L-threonine ammonia-lyase (2-oxobutanoate-forming) | NH4(+) + 2-oxobutanoate <=> L-threonine zwitterion | intracellular | 4.3.1.19 | ilvA [P9515_09911] | -
L-Valine:pyruvate aminotransferase | 3-methyl-2-oxobutanoate + L-alanine zwitterion <=> L-valine zwitterion + pyruvate | intracellular | 2.6.1.66 | P9515_RS02035 [P9515_04091] or P9515_RS04670 [P9515_09601] | -
pyruvate:2-oxobutanoate acetaldehydetransferase (decarboxylating) | H(+) + 2-oxobutanoate + pyruvate <=> (S)-2-hydroxy-2-ethyl-3-oxobutanoate + CO(2) | intracellular | 2.2.1.6, 4.1.3.18 | ilvB [P9515_05901] or ilvN [P9515_13211] | -
(S)-2-Aceto-2-hydroxybutanoate:NADP+ oxidoreductase (isomerizing) | (S)-2-hydroxy-2-ethyl-3-oxobutanoate <=> (R)-3-hydroxy-3-methyl-2-oxopentanoate | intracellular | 1.1.1.86, 5.4.99.3 | ilvC [P9515_14761] | -
pyruvate:pyruvate acetaldehydetransferase (decarboxylating) | H(+) + 2 pyruvate <=> CO(2) + 2-acetyllactate | intracellular | 2.2.1.6, 4.1.3.18 | ilvB [P9515_05901] or ilvN [P9515_13211] | -
2-Acetolactate methylmutase | 3-hydroxy-3-methyl-2-oxobutanoate <=> 2-acetyllactate | intracellular | 1.1.1.86, 5.4.99.3 | ilvC [P9515_14761] | -
R01652 | H(+) + (2S)-2-isopropyl-3-oxosuccinate(2-) <=> CO(2) + 4-methyl-2-oxopentanoate | intracellular | 1.1.1.85 | leuB [P9515_07951] | -
(R)-2-Methylmalate hydro-lyase | H2O + citraconate(2-) <=> D-citramalate(2-) | intracellular | 4.2.1.35 | leuD [P9515_02881] or leuC [P9515_02891] | -

Subsystem: Valine, leucine and isoleucine biosynthesis